# Aminoacyl-tRNA biosynthesis - Synechococcus sp. CC9605
KEGG pathway syd00970
Organism: Synechococcus sp. CC9605 (Prokaryotes > Bacteria > Cyanobacteriota > Synechococcus)
Genes are placed on KEGG's reference pathway by orthology. The organism may not use every step.
Class: Genetic Information Processing > Translation

Reactions
L-Tyrosine => L-Tyrosyl-tRNA(Tyr). ATP + L-Tyrosine + tRNA(Tyr) <=> AMP + Diphosphate + L-Tyrosyl-tRNA(Tyr) (R02918, EC 6.1.1.1). Catalysed by tyrosyl-tRNA synthetase: Syncc9605_2102.
L-Alanine => L-Alanyl-tRNA. ATP + L-Alanine + tRNA(Ala) <=> AMP + Diphosphate + L-Alanyl-tRNA (R03038, EC 6.1.1.7). Catalysed by alanyl-tRNA synthetase: Syncc9605_2518.
L-Arginine => L-Arginyl-tRNA(Arg). ATP + L-Arginine + tRNA(Arg) <=> AMP + Diphosphate + L-Arginyl-tRNA(Arg) (R03646, EC 6.1.1.19). Catalysed by arginyl-tRNA synthetase: Syncc9605_2451.
L-Asparaginyl-tRNA(Asn) => L-Aspartyl-tRNA(Asn). L-Asparaginyl-tRNA(Asn) + L-Glutamate + Orthophosphate + ADP <=> L-Aspartyl-tRNA(Asn) + L-Glutamine + ATP + H2O (R04212, EC 6.3.5.6). Catalysed by aspartyl-tRNA(Asn)/glutamyl-tRNA(Gln) amidotransferase subunit A: Syncc9605_1157; aspartyl-tRNA(Asn)/glutamyl-tRNA(Gln) amidotransferase subunit B: Syncc9605_2497; aspartyl-tRNA(Asn)/glutamyl-tRNA(Gln) amidotransferase subunit C: Syncc9605_0287.
L-Cysteine => L-Cysteinyl-tRNA(Cys). ATP + L-Cysteine + tRNA(Cys) <=> AMP + Diphosphate + L-Cysteinyl-tRNA(Cys) (R03650, EC 6.1.1.16). Catalysed by cysteinyl-tRNA synthetase: Syncc9605_1967.
Glutaminyl-tRNA => L-Glutamyl-tRNA(Gln). Glutaminyl-tRNA + L-Glutamate + Orthophosphate + ADP <=> L-Glutamyl-tRNA(Gln) + L-Glutamine + ATP + H2O (R03905, EC 6.3.5.7). Catalysed by aspartyl-tRNA(Asn)/glutamyl-tRNA(Gln) amidotransferase subunit A: Syncc9605_1157; aspartyl-tRNA(Asn)/glutamyl-tRNA(Gln) amidotransferase subunit B: Syncc9605_2497; aspartyl-tRNA(Asn)/glutamyl-tRNA(Gln) amidotransferase subunit C: Syncc9605_0287.
Glycine => Glycyl-tRNA(Gly). ATP + Glycine + tRNA(Gly) <=> AMP + Diphosphate + Glycyl-tRNA(Gly) (R03654, EC 6.1.1.14). Catalysed by glycyl-tRNA synthetase alpha chain: Syncc9605_0812; glycyl-tRNA synthetase beta chain: Syncc9605_1228.
L-Histidine => L-Histidyl-tRNA(His). ATP + L-Histidine + tRNA(His) <=> AMP + Diphosphate + L-Histidyl-tRNA(His) (R03655, EC 6.1.1.21). Catalysed by histidyl-tRNA synthetase: Syncc9605_0188.
L-Isoleucine => L-Isoleucyl-tRNA(Ile). ATP + L-Isoleucine + tRNA(Ile) <=> AMP + Diphosphate + L-Isoleucyl-tRNA(Ile) (R03656, EC 6.1.1.5). Catalysed by isoleucyl-tRNA synthetase: Syncc9605_0284.
L-Leucine => L-Leucyl-tRNA. ATP + L-Leucine + tRNA(Leu) <=> AMP + Diphosphate + L-Leucyl-tRNA (R03657, EC 6.1.1.4). Catalysed by leucyl-tRNA synthetase: Syncc9605_1380.
L-Lysine => L-Lysyl-tRNA. ATP + L-Lysine + tRNA(Lys) <=> AMP + Diphosphate + L-Lysyl-tRNA (R03658, EC 6.1.1.6). Catalysed by lysyl-tRNA synthetase, class II: Syncc9605_0110.
L-Methionine => L-Methionyl-tRNA. ATP + L-Methionine + tRNA(Met) <=> AMP + Diphosphate + L-Methionyl-tRNA (R03659, EC 6.1.1.10). Catalysed by methionyl-tRNA synthetase: Syncc9605_1334.
L-Methionyl-tRNA + 10-Formyltetrahydrofolate <=> Tetrahydrofolate + N-Formylmethionyl-tRNA (R03940, EC 2.1.2.9). Catalysed by methionyl-tRNA formyltransferase: Syncc9605_1307.
L-Phenylalanine => L-Phenylalanyl-tRNA(Phe). ATP + L-Phenylalanine + tRNA(Phe) <=> AMP + Diphosphate + L-Phenylalanyl-tRNA(Phe) (R03660, EC 6.1.1.20). Catalysed by phenylalanyl-tRNA synthetase alpha chain: Syncc9605_0900; phenylalanyl-tRNA synthetase beta chain: Syncc9605_1339.
L-Proline => L-Prolyl-tRNA(Pro). ATP + L-Proline + tRNA(Pro) <=> AMP + Diphosphate + L-Prolyl-tRNA(Pro) (R03661, EC 6.1.1.15). Catalysed by prolyl-tRNA synthetase: Syncc9605_0693.
L-Serine => L-Seryl-tRNA(Ser). ATP + L-Serine + tRNA(Ser) <=> AMP + Diphosphate + L-Seryl-tRNA(Ser) (R03662, EC 6.1.1.11). Catalysed by seryl-tRNA synthetase: Syncc9605_0573.
L-Threonine => L-Threonyl-tRNA(Thr). ATP + L-Threonine + tRNA(Thr) <=> AMP + Diphosphate + L-Threonyl-tRNA(Thr) (R03663, EC 6.1.1.3). Catalysed by threonyl-tRNA synthetase: Syncc9605_1034.
L-Tryptophan => L-Tryptophanyl-tRNA(Trp). ATP + L-Tryptophan + tRNA(Trp) <=> AMP + Diphosphate + L-Tryptophanyl-tRNA(Trp) (R03664, EC 6.1.1.2). Catalysed by tryptophanyl-tRNA synthetase: Syncc9605_1037.
L-Valine => L-Valyl-tRNA(Val). ATP + L-Valine + tRNA(Val) <=> AMP + Diphosphate + L-Valyl-tRNA(Val) (R03665, EC 6.1.1.9). Catalysed by valyl-tRNA synthetase: Syncc9605_2558.
L-Aspartate => L-Aspartyl-tRNA(Asp). tRNA(Asp) + L-Aspartate + ATP <=> L-Aspartyl-tRNA(Asp) + Diphosphate + AMP (R05577, EC 6.1.1.12). Catalysed by aspartyl-tRNA synthetase: Syncc9605_2595.
L-Glutamate => L-Glutamyl-tRNA(Glu). tRNA(Glu) + L-Glutamate + ATP <=> L-Glutamyl-tRNA(Glu) + Diphosphate + AMP (R05578, EC 6.1.1.17). Catalysed by glutamyl-tRNA synthetase: Syncc9605_0641, Syncc9605_2091.
L-Serine => L-Seryl-tRNA(Sec). ATP + L-Serine + tRNA(Sec) <=> AMP + Diphosphate + L-Seryl-tRNA(Sec) (R08218, EC 6.1.1.11). Catalysed by seryl-tRNA synthetase: Syncc9605_0573.

Other genes on the map
tRNA-Ala4 (Syncc9605_R0032): tRNA-Ala [K14218]
tRNA-Ala3 (Syncc9605_R0018): tRNA-Ala [K14218]
tRNA-Ala1 (Syncc9605_R0049): tRNA-Ala [K14218]
tRNA-Ala2 (Syncc9605_R0008): tRNA-Ala [K14218]
tRNA-Arg3 (Syncc9605_R0006): tRNA-Arg [K14219]
tRNA-Arg1 (Syncc9605_R0023): tRNA-Arg [K14219]
tRNA-Arg4 (Syncc9605_R0012): tRNA-Arg [K14219]
tRNA-Arg2 (Syncc9605_R0004): tRNA-Arg [K14219]
tRNA-Asn1 (Syncc9605_R0052): tRNA-Asn [K14220]
tRNA-Asp1 (Syncc9605_R0025): tRNA-Asp [K14221]
tRNA-Cys1 (Syncc9605_R0013): tRNA-Cys [K14222]
tRNA-Gln1 (Syncc9605_R0011): tRNA-Gln [K14223]
tRNA-Glu1 (Syncc9605_R0041): tRNA-Glu [K14224]
tRNA-Gly3 (Syncc9605_R0002): tRNA-Gly [K14225]
tRNA-Gly2 (Syncc9605_R0001): tRNA-Gly [K14225]
tRNA-Gly1 (Syncc9605_R0043): tRNA-Gly [K14225]
tRNA-His1 (Syncc9605_R0029): tRNA-His [K14226]
tRNA-Ile2 (Syncc9605_R0017): tRNA-Ile [K14227]
tRNA-Ile1 (Syncc9605_R0050): tRNA-Ile [K14227]
tRNA-Leu3 (Syncc9605_R0030): tRNA-Leu [K14228]
tRNA-Leu1 (Syncc9605_R0046): tRNA-Leu [K14228]
tRNA-Leu5 (Syncc9605_R0031): tRNA-Leu [K14228]
tRNA-Leu2 (Syncc9605_R0033): tRNA-Leu [K14228]
tRNA-Leu4 (Syncc9605_R0007): tRNA-Leu [K14228]
tRNA-Lys1 (Syncc9605_R0038): tRNA-Lys [K14229]
tRNA-Met2 (Syncc9605_R0036): tRNA-Met [K14230]
tRNA-Met1 (Syncc9605_R0040): tRNA-Met [K14230]
tRNA-Pseudo2 (Syncc9605_R0005): pseudogene [K14230]
tRNA-Phe1 (Syncc9605_R0014): tRNA-Phe [K14231]
tRNA-Pro2 (Syncc9605_R0009): tRNA-Pro [K14232]
tRNA-Pro3 (Syncc9605_R0039): tRNA-Pro [K14232]
tRNA-Pro1 (Syncc9605_R0034): tRNA-Pro [K14232]
tRNA-Ser4 (Syncc9605_R0027): tRNA-Ser [K14233]
tRNA-Ser2 (Syncc9605_R0035): tRNA-Ser [K14233]
tRNA-Ser3 (Syncc9605_R0010): tRNA-Ser [K14233]
tRNA-Ser1 (Syncc9605_R0037): tRNA-Ser [K14233]
tRNA-Thr3 (Syncc9605_R0042): tRNA-Thr [K14234]
tRNA-Thr1 (Syncc9605_R0021): tRNA-Thr [K14234]
tRNA-Thr2 (Syncc9605_R0015): tRNA-Thr [K14234]
tRNA-Trp1 (Syncc9605_R0026): tRNA-Trp [K14235]
tRNA-Tyr1 (Syncc9605_R0022): tRNA-Tyr [K14236]
tRNA-Val3 (Syncc9605_R0044): tRNA-Val [K14237]
tRNA-Val1 (Syncc9605_R0024): tRNA-Val [K14237]
tRNA-Val2 (Syncc9605_R0054): tRNA-Val [K14237]
tRNA-Pseudo1 (Syncc9605_R0053): pseudogene [K14237]
